One subsystem of KBase model GCF_000091125.1, a genome-scale metabolic model of Sphingobium indicum UT26S: 7 reactions and 6 genes.
The model file names no subsystems; reactions are grouped by the subsystem or pathway that their identifiers have in BiGG, VMH, KEGG or MetaCyc, so a group may be only a fragment of its pathway.

- NADP + 5-Methyltetrahydrofolate ⇌ NADPH + H+ + 5-10-Methylenetetrahydrofolate in the cytosol. 5-methyltetrahydrofolate:NADP+ oxidoreductase (EC 1.5.1.20), encoded by SJA_RS17265 and metF.
- NADP + 5-10-Methylenetetrahydrofolate ⇌ NADPH + 5-10-Methenyltetrahydrofolate in the cytosol. 5,10-methylenetetrahydrofolate:NADP+ oxidoreductase (EC 1.5.1.5), encoded by folD.
- H2O + 5-10-Methenyltetrahydrofolate ⇌ H+ + 10-Formyltetrahydrofolate in the cytosol. 5,10-Methenyltetrahydrofolate 5-hydrolase(decyclizing) (EC 3.5.4.9), encoded by folD.
- NAD + 5-Methyltetrahydrofolate ⇌ NADH + H+ + 5-10-Methylenetetrahydrofolate in the cytosol. 5-methyltetrahydrofolate:NAD+ oxidoreductase (EC 1.5.1.20), encoded by SJA_RS17265 and metF.
- ATP + 5-Formyltetrahydrofolate → ADP + Phosphate + 5-10-Methenyltetrahydrofolate in the cytosol. 5-Formyltetrahydrofolate cyclo-ligase (ADP-forming) (EC 6.3.3.2), encoded by SJA_RS06150.
- NADP + Tetrahydrofolate ⇌ NADPH + H+ + Dihydrofolate in the cytosol. 5,6,7,8-Tetrahydrofolate:NADP+ oxidoreductase (EC 1.5.1.3), encoded by SJA_RS09805 or SJA_RS10860.
- NADP + Dihydrofolate ⇌ NADPH + H+ + Folate in the cytosol. Dihydrofolate:NADP+ oxidoreductase (EC 1.5.1.3), encoded by SJA_RS09805 or SJA_RS10860.

Subsystem: One carbon pool by folate